A KEGG organism pathway
Organism: Achromobacter sp. AONIH1 (Prokaryotes > Bacteria > Betaproteobacteria > Achromobacter)
Derived from the reference map by orthology, which does not show that the pathway is active here.

## Reactions
  UDP-glucose => UDP-glucuronate. UDP-glucose + H2O + 2 NAD+ <=> UDP-glucuronate + 2 NADH + 2 H+ (R00286, EC 1.1.1.22). Catalysed by UDPglucose 6-dehydrogenase: C2U31_06110.
  L-Gulonate <=> L-Gulono-1,4-lactone. L-Gulono-1,4-lactone + H2O <=> L-Gulonate (R02933, EC 3.1.1.17). Catalysed by gluconolactonase: C2U31_12180.
  D-Glucuronolactone <=> D-Glucarate. D-Glucuronolactone + NAD+ + 2 H2O <=> D-Glucarate + NADH + H+ (R02957, EC 1.2.1.3). Catalysed by aldehyde dehydrogenase (NAD+): C2U31_17420, C2U31_10375.
  2,5-Dioxopentanoate <=> 2-Oxoglutarate. 2,5-Dioxopentanoate + NADP+ + H2O <=> 2-Oxoglutarate + NADPH + H+ (R00264, EC 1.2.1.3). Catalysed by aldehyde dehydrogenase (NAD+): C2U31_17420, C2U31_10375.
  5-Dehydro-4-deoxy-D-glucarate <=> 2-Hydroxy-3-oxopropanoate + Pyruvate. 5-Dehydro-4-deoxy-D-glucarate <=> Pyruvate + 2-Hydroxy-3-oxopropanoate (R02754, EC 4.1.2.20). Catalysed by 2-dehydro-3-deoxyglucarate aldolase: garL (C2U31_24465).
  2-Hydroxy-3-oxopropanoate + Pyruvate <=> 2-Dehydro-3-deoxy-D-glucarate (R03277, EC 4.1.2.20). Catalysed by 2-dehydro-3-deoxyglucarate aldolase: garL.
  L-Lyxonate => 2-Dehydro-3-deoxy-L-arabinonate. L-Lyxonate <=> 2-Dehydro-3-deoxy-L-arabinonate + H2O (R12761, EC 4.2.1.176). Catalysed by L-lyxonate dehydratase: C2U31_16370.
  2-Dehydro-3-deoxy-L-arabinonate <=> 2,5-Dioxopentanoate. 2-Dehydro-3-deoxy-L-arabinonate <=> 2,5-Dioxopentanoate + H2O (R02278, EC 4.2.1.43). Catalysed by 2-keto-3-deoxy-L-arabinonate dehydratase: C2U31_09970, C2U31_16375.

Name of this pathway: Ascorbate and aldarate metabolism - Achromobacter sp. AONIH1
KEGG pathway achr00053
Class: Metabolism > Carbohydrate metabolism
